# Biosynthesis of secondary metabolites - Thalassoporum mexicanum (part 2 of 3)
KEGG pathway pseu01110
Organism: Thalassoporum mexicanum (Prokaryotes > Bacteria > Cyanobacteriota > Thalassoporum)
The steps and any description are KEGG's general ones. This genome's genes are matched to them by orthology.

## Histidine biosynthesis, PRPP => histidine (module M00026, partly present)
6) D-erythro-1-(Imidazol-4-yl)glycerol 3-phosphate <=> 3-(Imidazol-4-yl)-2-oxopropyl phosphate. D-erythro-1-(Imidazol-4-yl)glycerol 3-phosphate <=> 3-(Imidazol-4-yl)-2-oxopropyl phosphate + H2O (R03457, EC 4.2.1.19). Catalysed by imidazoleglycerol-phosphate dehydratase: Pse7367_2993.
7) 3-(Imidazol-4-yl)-2-oxopropyl phosphate <=> L-Histidinol phosphate. L-Histidinol phosphate + 2-Oxoglutarate <=> 3-(Imidazol-4-yl)-2-oxopropyl phosphate + L-Glutamate (R03243, EC 2.6.1.9). Catalysed by histidinol-phosphate aminotransferase: Pse7367_1327.
8) L-Histidinol phosphate <=> L-Histidinol. Reaction R03013. No gene is listed for this step.
9) L-Histidinol <=> L-Histidinal. L-Histidinol + NAD+ <=> L-Histidinal + NADH + H+ (R03012, EC 1.1.1.23). Catalysed by histidinol dehydrogenase: Pse7367_0144.
10) L-Histidinal <=> L-Histidine. L-Histidinal + H2O + NAD+ <=> L-Histidine + NADH + H+ (R01163, EC 1.1.1.23). Catalysed by histidinol dehydrogenase: Pse7367_0144.

## Riboflavin biosynthesis, plants and bacteria, GTP => riboflavin/FMN/FAD (module M00125, partly present)
1) GTP <=> 2,5-Diamino-6-(5-phospho-D-ribosylamino)pyrimidin-4(3H)-one. GTP + 4 H2O <=> Formate + 2,5-Diamino-6-(5-phospho-D-ribosylamino)pyrimidin-4(3H)-one + 2 Orthophosphate (R00425, EC 3.5.4.25). Catalysed by 3,4-dihydroxy 2-butanone 4-phosphate synthase / GTP cyclohydrolase II: Pse7367_1108.
2) 2,5-Diamino-6-(5-phospho-D-ribosylamino)pyrimidin-4(3H)-one <=> 5-Amino-6-(5'-phosphoribosylamino)uracil. 2,5-Diamino-6-(5-phospho-D-ribosylamino)pyrimidin-4(3H)-one + H2O <=> 5-Amino-6-(5'-phosphoribosylamino)uracil + Ammonia (R03459, EC 3.5.4.26). Catalysed by diaminohydroxyphosphoribosylaminopyrimidine deaminase / 5-amino-6-(5-phosphoribosylamino)uracil reductase: Pse7367_0123.
3) 5-Amino-6-(5'-phosphoribosylamino)uracil <=> 5-Amino-6-(5'-phospho-D-ribitylamino)uracil. 5-Amino-6-(5'-phospho-D-ribitylamino)uracil + NADP+ <=> 5-Amino-6-(5'-phosphoribosylamino)uracil + NADPH + H+ (R03458, EC 1.1.1.193). Catalysed by diaminohydroxyphosphoribosylaminopyrimidine deaminase / 5-amino-6-(5-phosphoribosylamino)uracil reductase: Pse7367_0123.
4) 5-Amino-6-(5'-phospho-D-ribitylamino)uracil <=> 5-Amino-6-(1-D-ribitylamino)uracil. Reaction R07280. No gene is listed for this step.
5) New starting compound: D-Ribulose 5-phosphate <=> L-3,4-Dihydroxybutan-2-one 4-phosphate. D-Ribulose 5-phosphate <=> L-3,4-Dihydroxybutan-2-one 4-phosphate + Formate (R07281, EC 4.1.99.12). Catalysed by 3,4-dihydroxy 2-butanone 4-phosphate synthase / GTP cyclohydrolase II: Pse7367_1108.
6) 5-Amino-6-(1-D-ribitylamino)uracil + L-3,4-Dihydroxybutan-2-one 4-phosphate <=> 6,7-Dimethyl-8-(D-ribityl)lumazine. 5-Amino-6-(1-D-ribitylamino)uracil + L-3,4-Dihydroxybutan-2-one 4-phosphate <=> 6,7-Dimethyl-8-(D-ribityl)lumazine + 2 H2O + Orthophosphate (R04457, EC 2.5.1.78). Catalysed by 6,7-dimethyl-8-ribityllumazine synthase: Pse7367_0878.
7) 6,7-Dimethyl-8-(D-ribityl)lumazine <=> Riboflavin. 2 6,7-Dimethyl-8-(D-ribityl)lumazine <=> Riboflavin + 5-Amino-6-(1-D-ribitylamino)uracil (R00066, EC 2.5.1.9). Catalysed by riboflavin synthase: Pse7367_3264.
8) Riboflavin <=> FMN. ATP + Riboflavin <=> ADP + FMN (R00549, EC 2.7.1.26). Catalysed by riboflavin kinase / FMN adenylyltransferase: Pse7367_2258.
9) FMN <=> FAD. ATP + FMN <=> Diphosphate + FAD (R00161, EC 2.7.7.2). Catalysed by riboflavin kinase / FMN adenylyltransferase: Pse7367_2258.

## Phylloquinone biosynthesis, chorismate (+ phytyl-PP) => phylloquinol (module M00932, partly present)
1) Chorismate <=> Isochorismate (R01717, EC 5.4.4.2). Catalysed by menaquinone-specific isochorismate synthase: Pse7367_0213.
2) Isochorismate <=> 2-Succinyl-5-enolpyruvyl-6-hydroxy-3-cyclohexene-1-carboxylate. Isochorismate + 2-Oxoglutarate <=> 2-Succinyl-5-enolpyruvyl-6-hydroxy-3-cyclohexene-1-carboxylate + CO2 (R08165, EC 2.2.1.9). Catalysed by 2-succinyl-5-enolpyruvyl-6-hydroxy-3-cyclohexene-1-carboxylate synthase: Pse7367_2534.
3) 2-Succinyl-5-enolpyruvyl-6-hydroxy-3-cyclohexene-1-carboxylate <=> (1R,6R)-6-Hydroxy-2-succinylcyclohexa-2,4-diene-1-carboxylate. Reaction R08166. No gene is listed for this step.
4) (1R,6R)-6-Hydroxy-2-succinylcyclohexa-2,4-diene-1-carboxylate <=> 2-Succinylbenzoate. Reaction R04031. No gene is listed for this step.
5) 2-Succinylbenzoate <=> 2-Succinylbenzoyl-CoA. ATP + 2-Succinylbenzoate + CoA <=> AMP + Diphosphate + 2-Succinylbenzoyl-CoA (R04030, EC 6.2.1.26). Catalysed by o-succinylbenzoate---CoA ligase: Pse7367_3239.
6) 2-Succinylbenzoyl-CoA <=> 1,4-Dihydroxy-2-naphthoyl-CoA. 2-Succinylbenzoyl-CoA <=> 1,4-Dihydroxy-2-naphthoyl-CoA + H2O (R07263, EC 4.1.3.36). Catalysed by naphthoate synthase: Pse7367_0936.
7) 1,4-Dihydroxy-2-naphthoyl-CoA <=> 1,4-Dihydroxy-2-naphthoate. 1,4-Dihydroxy-2-naphthoyl-CoA + H2O <=> 1,4-Dihydroxy-2-naphthoate + CoA (R07262, EC 3.1.2.28). Catalysed by 1,4-dihydroxy-2-naphthoyl-CoA hydrolase: Pse7367_3111.
8) 1,4-Dihydroxy-2-naphthoate => 2-Carboxy-1,4-naphthoquinone. Reaction R12254. No gene is listed for this step.
9) 2-Carboxy-1,4-naphthoquinone + Phytyl diphosphate <=> 2-Phytyl-1,4-naphthoquinone. Phytyl diphosphate + 2-Carboxy-1,4-naphthoquinone <=> 2-Phytyl-1,4-naphthoquinone + Diphosphate + CO2 (R12255, EC 2.5.1.130). Catalysed by 2-carboxy-1,4-naphthoquinone phytyltransferase: Pse7367_1757.
10) 2-Phytyl-1,4-naphthoquinone <=> Demethylphylloquinol. 2-Phytyl-1,4-naphthoquinone + NADPH + H+ <=> Demethylphylloquinol + NADP+ (R11061, EC 1.6.5.12). Catalysed by demethylphylloquinone reductase: Pse7367_2005.
11) Demethylphylloquinol <=> Phylloquinol. Demethylphylloquinol + S-Adenosyl-L-methionine <=> Phylloquinol + S-Adenosyl-L-homocysteine (R04994, EC 2.1.1.329). Catalysed by demethylphylloquinol methyltransferase: Pse7367_1658.

## Shikimate pathway, phosphoenolpyruvate + erythrose-4P => chorismate (module M00022, partly present)
1) Phosphoenolpyruvate + D-Erythrose 4-phosphate <=> 2-Dehydro-3-deoxy-D-arabino-heptonate 7-phosphate. Phosphoenolpyruvate + D-Erythrose 4-phosphate + H2O <=> 2-Dehydro-3-deoxy-D-arabino-heptonate 7-phosphate + Orthophosphate (R01826, EC 2.5.1.54). Catalysed by 3-deoxy-7-phosphoheptulonate synthase: Pse7367_2604.
2) 2-Dehydro-3-deoxy-D-arabino-heptonate 7-phosphate <=> 3-Dehydroquinate. 2-Dehydro-3-deoxy-D-arabino-heptonate 7-phosphate <=> 3-Dehydroquinate + Orthophosphate (R03083, EC 4.2.3.4). Catalysed by 3-dehydroquinate synthase: Pse7367_3167.
3) 3-Dehydroquinate <=> 3-Dehydroshikimate. 3-Dehydroquinate <=> 3-Dehydroshikimate + H2O (R03084, EC 4.2.1.10). Catalysed by 3-dehydroquinate dehydratase II: Pse7367_1955.
4) 3-Dehydroshikimate <=> Shikimate. Reaction R02413. No gene is listed for this step.
5) Shikimate <=> Shikimate 3-phosphate. ATP + Shikimate <=> ADP + Shikimate 3-phosphate (R02412, EC 2.7.1.71). Catalysed by shikimate kinase: Pse7367_2756.
6) Shikimate 3-phosphate <=> 5-O-(1-Carboxyvinyl)-3-phosphoshikimate. Phosphoenolpyruvate + Shikimate 3-phosphate <=> Orthophosphate + 5-O-(1-Carboxyvinyl)-3-phosphoshikimate (R03460, EC 2.5.1.19). Catalysed by 3-phosphoshikimate 1-carboxyvinyltransferase: Pse7367_2315.
7) 5-O-(1-Carboxyvinyl)-3-phosphoshikimate <=> Chorismate. 5-O-(1-Carboxyvinyl)-3-phosphoshikimate <=> Chorismate + Orthophosphate (R01714, EC 4.2.3.5). Catalysed by chorismate synthase: Pse7367_3071.

## Glyoxylate cycle (module M00012, partly present)
1) Acetyl-CoA + Oxaloacetate <=> Citrate. Citrate + CoA <=> Acetyl-CoA + H2O + Oxaloacetate (R00351, EC 2.3.3.1, 2.3.3.5). Catalysed by citrate synthase: Pse7367_2501.
2) Citrate <=> cis-Aconitate. Citrate <=> cis-Aconitate + H2O (R01325, EC 4.2.1.3). Catalysed by aconitate hydratase 2 / 2-methylisocitrate dehydratase: Pse7367_2960.
3) cis-Aconitate <=> Isocitrate. Isocitrate <=> cis-Aconitate + H2O (R01900, EC 4.2.1.3). Catalysed by aconitate hydratase 2 / 2-methylisocitrate dehydratase: Pse7367_2960.
4) Isocitrate <=> Glyoxylate. Reaction R00479. No gene is listed for this step.
5) Acetyl-CoA + Glyoxylate => (S)-Malate. Reaction R00472 or R00473 then R10612. No gene is listed for this step.
6) (S)-Malate <=> Oxaloacetate. (S)-Malate + NAD+ <=> Oxaloacetate + NADH + H+ (R00342, EC 1.1.1.37). Catalysed by malate dehydrogenase: Pse7367_0256.

## Trehalose biosynthesis, D-glucose-1P => trehalose (module M00565, partly present)
1) D-Glucose 1-phosphate <=> ADP-glucose. ATP + D-Glucose 1-phosphate <=> Diphosphate + ADP-glucose (R00948, EC 2.7.7.27). Catalysed by glucose-1-phosphate adenylyltransferase: Pse7367_3410.
2) ADP-glucose <=> Amylose. ADP-glucose + Amylose <=> ADP + Amylose (R02421, EC 2.4.1.21). Catalysed by starch synthase: Pse7367_3401.
3) Amylose <=> Starch (R02110, EC 2.4.1.18). Catalysed by 1,4-alpha-glucan branching enzyme: Pse7367_0058, Pse7367_2107; 1,4-alpha-glucan branching enzyme: Pse7367_1627.
4) Starch <=> Maltodextrin. Starch + n H2O <=> (n+1) Maltodextrin (R11261, EC 3.2.1.68). Catalysed by isoamylase: Pse7367_0085, Pse7367_3452.
5) Maltodextrin <=> 1-alpha-D-[(1->4)-alpha-D-Glucosyl](n-1)-alpha-D-glucopyranoside. Reaction R01824. No gene is listed for this step.
6) 1-alpha-D-[(1->4)-alpha-D-Glucosyl](n-1)-alpha-D-glucopyranoside <=> alpha,alpha-Trehalose. Reaction R11256. No gene is listed for this step.

## Phenylalanine biosynthesis, chorismate => phenylpyruvate => phenylalanine (module M00024, partly present)
1) Chorismate <=> Prephenate (R01715, EC 5.4.99.5). Catalysed by chorismate mutase: Pse7367_2636.
2) Prephenate <=> Phenylpyruvate. Prephenate <=> Phenylpyruvate + H2O + CO2 (R01373, EC 4.2.1.51). Catalysed by prephenate dehydratase: Pse7367_2454.
3) Phenylpyruvate <=> L-Phenylalanine. L-Phenylalanine + 2-Oxoglutarate <=> Phenylpyruvate + L-Glutamate (R00694, EC 2.6.1.1, 2.6.1.9). Catalysed by aspartate aminotransferase: Pse7367_0814; histidinol-phosphate aminotransferase: Pse7367_1327.

## Further reactions
- trans-Anhydromevalonate 5-phosphate <=> Isopentenyl phosphate. trans-Anhydromevalonate 5-phosphate <=> Isopentenyl phosphate + CO2 (R12895, EC 4.1.1.126). Catalysed by flavin prenyltransferase: Pse7367_1288.
- D-Ribulose 1,5-bisphosphate <=> 2-Phosphoglycolate + 3-Phospho-D-glycerate. D-Ribulose 1,5-bisphosphate + Oxygen <=> 3-Phospho-D-glycerate + 2-Phosphoglycolate (R03140, EC 4.1.1.39). Catalysed by ribulose-bisphosphate carboxylase large chain: Pse7367_0918; ribulose-bisphosphate carboxylase small chain: Pse7367_0916.
- Glycolate + Oxygen <=> Glyoxylate + Hydrogen peroxide (R00475, EC 1.1.3.15). Catalysed by glycolate dehydrogenase FAD-linked subunit: Pse7367_3372; glycolate dehydrogenase FAD-binding subunit: Pse7367_3109; glycolate dehydrogenase iron-sulfur subunit: Pse7367_1508.
- Glycine <=> L-Serine. 5,10-Methylenetetrahydrofolate + Glycine + H2O <=> Tetrahydrofolate + L-Serine (R00945, EC 2.1.2.1). Catalysed by glycine hydroxymethyltransferase: Pse7367_0860.
- D-Glycerate <=> 3-Phospho-D-glycerate. ATP + D-Glycerate <=> ADP + 3-Phospho-D-glycerate (R01514, EC 2.7.1.31). Catalysed by D-glycerate 3-kinase: Pse7367_2102.
- Glycine <=> Ammonia. Glycine + Tetrahydrofolate + NAD+ <=> 5,10-Methylenetetrahydrofolate + Ammonia + CO2 + NADH + H+ (R01221, EC 1.4.1.27). Catalysed by glycine cleavage system P protein (glycine dehydrogenase): Pse7367_0040; dihydrolipoyl dehydrogenase: Pse7367_0892; glycine cleavage system T protein (aminomethyltransferase): Pse7367_2157; glycine cleavage system H protein: Pse7367_1176.
- Chorismate <=> 4-Hydroxybenzoate. 4-Hydroxybenzoate + Pyruvate <=> Chorismate (R01302, EC 4.1.3.40). Catalysed by chorismate lyase: Pse7367_2096.
- 4-Hydroxybenzoate + all-trans-Polyprenyl diphosphate <=> 4-Hydroxy-3-polyprenylbenzoate. all-trans-Polyprenyl diphosphate + 4-Hydroxybenzoate <=> 4-Hydroxy-3-polyprenylbenzoate + Diphosphate (R05000, EC 2.5.1.39). Catalysed by 4-hydroxybenzoate polyprenyltransferase: Pse7367_0707.
- 4-Hydroxy-3-polyprenylbenzoate <=> 2-Polyprenylphenol. 2-Polyprenylphenol + CO2 <=> 4-Hydroxy-3-polyprenylbenzoate (R04985, EC 4.1.1.98). Catalysed by 4-hydroxy-3-polyprenylbenzoate decarboxylase: Pse7367_0148; flavin prenyltransferase: Pse7367_1288.
- 2-Polyprenyl-6-methoxyphenol <=> 2-Methoxy-6-all-trans-polyprenyl-1,4-benzoquinol. 2-Polyprenyl-6-methoxyphenol + Oxygen <=> 2-Methoxy-6-all-trans-polyprenyl-1,4-benzoquinol + H2O (R12658, EC 1.14.13.-). Catalysed by 2-octaprenyl-6-methoxyphenol hydroxylase: Pse7367_2917.
- D-Fructose 6-phosphate <=> D-Mannose 6-phosphate. D-Mannose 6-phosphate <=> D-Fructose 6-phosphate (R00772, EC 5.3.1.8). Catalysed by mannose-6-phosphate isomerase: Pse7367_2017.
- D-Mannose 6-phosphate <=> D-Mannose 1-phosphate (R01818, EC 5.4.2.8). Catalysed by mannose-1-phosphate guanylyltransferase / phosphomannomutase: Pse7367_3234.
- D-Mannose 1-phosphate <=> GDP-mannose. GTP + D-Mannose 1-phosphate <=> Diphosphate + GDP-mannose (R00885, EC 2.7.7.13). Catalysed by mannose-1-phosphate guanylyltransferase: Pse7367_0366, Pse7367_1967; mannose-1-phosphate guanylyltransferase / phosphomannomutase: Pse7367_3234.
- Isopenicillin N <=> Penicillin N (R04147, EC 5.1.1.17). Catalysed by isopenicillin-N epimerase: Pse7367_0560.
- Uroporphyrinogen III <=> Precorrin 2. 2 S-Adenosyl-L-methionine + Uroporphyrinogen III <=> 2 S-Adenosyl-L-homocysteine + Precorrin 2 (R03194, EC 2.1.1.107). Catalysed by uroporphyrin-III C-methyltransferase: Pse7367_2204; uroporphyrinogen III methyltransferase / synthase: Pse7367_0583.
- Anthraniloyl-CoA <=> 2-Methylquinolin-4-ol. Anthraniloyl-CoA + 2 Malonyl-CoA <=> 2-Methylquinolin-4-ol + 3 CO2 + 3 CoA (R12049, EC 2.3.1.-). Catalysed by acyl carrier protein: Pse7367_0764.
- Indoleglycerol phosphate <=> Indole. Indoleglycerol phosphate <=> Indole + D-Glyceraldehyde 3-phosphate (R02340, EC 4.2.1.20). Catalysed by tryptophan synthase alpha chain: Pse7367_1509; tryptophan synthase beta chain: Pse7367_3531.
- L-Methionine <=> S-Adenosyl-L-methionine. Orthophosphate + Diphosphate + S-Adenosyl-L-methionine <=> ATP + L-Methionine + H2O (R00177, EC 2.5.1.6). Catalysed by S-adenosylmethionine synthetase: Pse7367_1033.
- L-Arogenate <=> L-Tyrosine. L-Arogenate + NADP+ <=> L-Tyrosine + CO2 + NADPH + H+ (R00733, EC 1.3.1.78). Catalysed by arogenate dehydrogenase (NADP+): Pse7367_1830.
- L-Arogenate <=> L-Phenylalanine. L-Arogenate <=> L-Phenylalanine + H2O + CO2 (R00691, EC 4.2.1.51). Catalysed by prephenate dehydratase: Pse7367_2454.
- 2-Methyl-6-solanyl-1,4-benzoquinol <=> Plastoquinol-9. S-Adenosyl-L-methionine + 2-Methyl-6-solanyl-1,4-benzoquinol <=> S-Adenosyl-L-homocysteine + Plastoquinol-9 (R10709, EC 2.1.1.295). Catalysed by MPBQ/MSBQ methyltransferase: Pse7367_2884.
- L-Histidine => Hercynine. L-Histidine + 3 S-Adenosyl-L-methionine + H+ <=> Hercynine + 3 S-Adenosyl-L-homocysteine (R01169, EC 2.1.1.44). Catalysed by L-histidine Nalpha-methyltransferase: Pse7367_1218.
- trans,trans-Farnesyl diphosphate <=> di-trans,poly-cis-Undecaprenyl diphosphate. trans,trans-Farnesyl diphosphate + 8 Isopentenyl diphosphate <=> di-trans,poly-cis-Undecaprenyl diphosphate + 8 Diphosphate (R06447, EC 2.5.1.31). Catalysed by undecaprenyl diphosphate synthase: Pse7367_1044, Pse7367_2004.
- Acyl-carrier protein + Malonyl-CoA <=> Malonyl-[acyl-carrier protein]. Malonyl-CoA + Acyl-carrier protein <=> CoA + Malonyl-[acyl-carrier protein] (R01626, EC 2.3.1.39). Catalysed by [acyl-carrier-protein] S-malonyltransferase: Pse7367_3035.
- Acetyl-CoA <=> Malonyl-CoA. ATP + Acetyl-CoA + HCO3- <=> ADP + Orthophosphate + Malonyl-CoA (R00742, EC 6.4.1.2). Catalysed by acetyl-CoA carboxylase, biotin carboxylase subunit: Pse7367_3152; acetyl-CoA carboxylase carboxyl transferase subunit alpha: Pse7367_1569; acetyl-CoA carboxylase carboxyl transferase subunit beta: Pse7367_1315; acetyl-CoA carboxylase biotin carboxyl carrier protein: Pse7367_2120.
- Acetaldehyde <=> Acetate. Acetaldehyde + NAD+ + H2O <=> Acetate + NADH + H+ (R00710, EC 1.2.1.3). Catalysed by aldehyde dehydrogenase (NAD+): Pse7367_2269.
- Acetate <=> Acetyl-CoA. ATP + Acetate + CoA <=> AMP + Diphosphate + Acetyl-CoA (R00235, EC 6.2.1.1). Catalysed by acetyl-CoA synthetase: Pse7367_2044.
- cis-beta-D-Glucosyl-2-hydroxycinnamate <=> cis-2-Hydroxycinnamate. cis-beta-D-Glucosyl-2-hydroxycinnamate + H2O <=> cis-2-Hydroxycinnamate + D-Glucose (R04998, EC 3.2.1.21). Catalysed by beta-glucosidase: Pse7367_2677.
- Malonyl-CoA <=> Dodecanoyl-[acyl-carrier protein]. Malonyl-CoA + Acetyl-CoA <=> Dodecanoyl-[acyl-carrier protein] (R11671). Catalysed by 3-oxoacyl-[acyl-carrier protein] reductase: Pse7367_0369, Pse7367_2721; enoyl-[acyl-carrier protein] reductase I: Pse7367_2641; [acyl-carrier-protein] S-malonyltransferase: Pse7367_3035.
- L-Aspartate <=> Oxaloacetate. L-Aspartate + 2-Oxoglutarate <=> Oxaloacetate + L-Glutamate (R00355, EC 2.6.1.1). Catalysed by aspartate aminotransferase: Pse7367_0814.
- Oxaloacetate <=> Phosphoenolpyruvate. ATP + Oxaloacetate <=> ADP + Phosphoenolpyruvate + CO2 (R00341, EC 4.1.1.49). Catalysed by phosphoenolpyruvate carboxykinase (ATP): Pse7367_1879.
- Pyruvate <=> Phosphoenolpyruvate. ATP + Pyruvate + H2O <=> AMP + Phosphoenolpyruvate + Orthophosphate (R00199, EC 2.7.9.2). Catalysed by pyruvate, water dikinase: Pse7367_3238.
- Pyruvate <=> Phosphoenolpyruvate. ATP + Pyruvate <=> ADP + Phosphoenolpyruvate (R00200, EC 2.7.1.40). Catalysed by pyruvate kinase: Pse7367_1022, Pse7367_2177.
- Pyruvate <=> Acetyl-CoA. Pyruvate + CoA + NAD+ <=> Acetyl-CoA + CO2 + NADH + H+ (R00209, EC 1.2.1.104). Catalysed by pyruvate dehydrogenase E1 component subunit alpha: Pse7367_0372; pyruvate dehydrogenase E1 component subunit beta: Pse7367_1232; dihydrolipoyl dehydrogenase: Pse7367_0892; pyruvate dehydrogenase E2 component (dihydrolipoyllysine-residue acetyltransferase): Pse7367_0465.
- 4-Coumarate <=> 4-Hydroxystyrene. 4-Coumarate <=> 4-Hydroxystyrene + CO2 (R02952, EC 4.1.1.102). Catalysed by flavin prenyltransferase: Pse7367_1288.
- L-Tyrosine <=> 3-(4-Hydroxyphenyl)pyruvate. L-Tyrosine + 2-Oxoglutarate <=> 3-(4-Hydroxyphenyl)pyruvate + L-Glutamate (R00734, EC 2.6.1.1, 2.6.1.9). Catalysed by aspartate aminotransferase: Pse7367_0814; histidinol-phosphate aminotransferase: Pse7367_1327.
- Geranylgeranyl diphosphate <=> Phytyl diphosphate. Geranylgeranyl diphosphate + 3 H+ + 3 NADPH <=> Phytyl diphosphate + 3 NADP+ (R02063, EC 1.3.1.83). Catalysed by geranylgeranyl diphosphate/geranylgeranyl-bacteriochlorophyllide a reductase: Pse7367_0953.
- Geranylgeranyl diphosphate <=> all-trans-Nonaprenyl diphosphate. Geranylgeranyl diphosphate + 5 Isopentenyl diphosphate <=> all-trans-Nonaprenyl diphosphate + 5 Diphosphate (R09251, EC 2.5.1.85). Catalysed by all-trans-nonaprenyl-diphosphate synthase: Pse7367_3398.
- Dimethylallyl diphosphate <=> tRNA containing 6-isopentenyladenosine. Dimethylallyl diphosphate + tRNA adenine <=> Diphosphate + tRNA containing 6-isopentenyladenosine (R01122, EC 2.5.1.75). Catalysed by tRNA dimethylallyltransferase: Pse7367_1799.
- Dimethylallyl diphosphate <=> 1-Hydroxy-2-methyl-2-butenyl 4-diphosphate. Dimethylallyl diphosphate + 2 Oxidized ferredoxin + H2O <=> 1-Hydroxy-2-methyl-2-butenyl 4-diphosphate + 2 Reduced ferredoxin + 2 H+ (R08210, EC 1.17.7.4). Catalysed by 4-hydroxy-3-methylbut-2-en-1-yl diphosphate reductase: Pse7367_2597.
- 2-Oxoglutarate <=> (R)-2-Hydroxybutane-1,2,4-tricarboxylate. Acetyl-CoA + H2O + 2-Oxoglutarate <=> (R)-2-Hydroxybutane-1,2,4-tricarboxylate + CoA (R00271, EC 2.3.3.14). Catalysed by homocitrate synthase: Pse7367_2223.
- 2-Oxoglutarate <=> Succinyl-CoA. 2-Oxoglutarate + CoA + NAD+ <=> Succinyl-CoA + CO2 + NADH + H+ (R08549, EC 1.2.1.105). Catalysed by dihydrolipoyl dehydrogenase: Pse7367_0892.
- L-Glutamate <=> L-Glutamyl 5-phosphate. ATP + L-Glutamate <=> ADP + L-Glutamyl 5-phosphate (R00239, EC 2.7.2.11). Catalysed by glutamate 5-kinase: Pse7367_3175.
- L-Glutamate <=> N-Acetyl-L-glutamate. Acetyl-CoA + L-Glutamate <=> CoA + N-Acetyl-L-glutamate (R00259, EC 2.3.1.1). Catalysed by glutamate N-acetyltransferase / amino-acid N-acetyltransferase: Pse7367_2128.
- N-Acetyl-L-glutamate <=> N-Acetyl-L-glutamate 5-phosphate. ATP + N-Acetyl-L-glutamate <=> ADP + N-Acetyl-L-glutamate 5-phosphate (R02649, EC 2.7.2.8). Catalysed by acetylglutamate kinase: Pse7367_1805.
- Uroporphyrinogen I <=> Coproporphyrinogen I. Uroporphyrinogen I <=> Coproporphyrinogen I + 4 CO2 (R04972, EC 4.1.1.37). Catalysed by uroporphyrinogen decarboxylase: Pse7367_2063.
- Coproporphyrinogen III <=> Coproporphyrin III. Coproporphyrinogen III + 3 Oxygen <=> Coproporphyrin III + 3 Hydrogen peroxide (R04178, EC 1.3.3.15). Catalysed by protoporphyrinogen/coproporphyrinogen III oxidase: Pse7367_2287.
- Protoporphyrin <=> Magnesium protoporphyrin. ATP + Protoporphyrin + Magnesium cation + H2O <=> ADP + Orthophosphate + Magnesium protoporphyrin + 2 H+ (R03877, EC 6.6.1.1). Catalysed by magnesium chelatase subunit H: Pse7367_0313; magnesium chelatase subunit D: Pse7367_2733; magnesium chelatase subunit I: Pse7367_2709.
- Magnesium protoporphyrin <=> Magnesium protoporphyrin monomethyl ester. S-Adenosyl-L-methionine + Magnesium protoporphyrin <=> S-Adenosyl-L-homocysteine + Magnesium protoporphyrin monomethyl ester (R04237, EC 2.1.1.11). Catalysed by magnesium-protoporphyrin O-methyltransferase: Pse7367_1261.
- Magnesium protoporphyrin monomethyl ester <=> 13(1)-Hydroxy-magnesium-protoporphyrin IX 13-monomethyl ester. Magnesium protoporphyrin monomethyl ester + NADPH + H+ + Oxygen <=> 13(1)-Hydroxy-magnesium-protoporphyrin IX 13-monomethyl ester + NADP+ + H2O (R06265, EC 1.14.13.81). Catalysed by magnesium-protoporphyrin IX monomethyl ester (oxidative) cyclase: Pse7367_3159.
- 13(1)-Hydroxy-magnesium-protoporphyrin IX 13-monomethyl ester <=> 13(1)-Oxo-magnesium-protoporphyrin IX 13-monomethyl ester. 13(1)-Hydroxy-magnesium-protoporphyrin IX 13-monomethyl ester + NADPH + H+ + Oxygen <=> 13(1)-Oxo-magnesium-protoporphyrin IX 13-monomethyl ester + NADP+ + 2 H2O (R06266, EC 1.14.13.81). Catalysed by magnesium-protoporphyrin IX monomethyl ester (oxidative) cyclase: Pse7367_3159.
- 13(1)-Oxo-magnesium-protoporphyrin IX 13-monomethyl ester <=> Divinylprotochlorophyllide. 13(1)-Oxo-magnesium-protoporphyrin IX 13-monomethyl ester + NADPH + H+ + Oxygen <=> Divinylprotochlorophyllide + NADP+ + 2 H2O (R06267, EC 1.14.13.81). Catalysed by magnesium-protoporphyrin IX monomethyl ester (oxidative) cyclase: Pse7367_3159.
- Biliverdin <=> (3Z)-Phycocyanobilin. Biliverdin + 4 Reduced ferredoxin <=> (3Z)-Phycocyanobilin + 4 Oxidized ferredoxin (R05817, EC 1.3.7.5). Catalysed by phycocyanobilin:ferredoxin oxidoreductase: Pse7367_0675.
- Biliverdin <=> 15,16-Dihydrobiliverdin. Biliverdin + Reduced ferredoxin <=> 15,16-Dihydrobiliverdin + Oxidized ferredoxin (R05818, EC 1.3.7.2). Catalysed by 15,16-dihydrobiliverdin:ferredoxin oxidoreductase: Pse7367_3941.
- 15,16-Dihydrobiliverdin <=> (3Z)-Phycoerythrobilin. 15,16-Dihydrobiliverdin + Reduced ferredoxin <=> (3Z)-Phycoerythrobilin + Oxidized ferredoxin (R05819, EC 1.3.7.3). Catalysed by phycoerythrobilin:ferredoxin oxidoreductase: Pse7367_3942.
- Heme <=> Heme O. Heme + H2O + trans,trans-Farnesyl diphosphate <=> Heme O + Diphosphate (R07411, EC 2.5.1.141). Catalysed by heme o synthase: Pse7367_0171.
- Heme O <=> Heme A. Heme O + H2O + 2 Acceptor <=> Heme A + 2 Reduced acceptor (R07412, EC 1.17.99.9). Catalysed by heme a synthase: Pse7367_0170.
- Heme <=> Biliverdin. Heme + 6 Reduced ferredoxin + 3 Oxygen + 6 H+ <=> Biliverdin + Fe2+ + CO + 6 Oxidized ferredoxin + 3 H2O (R11579, EC 1.14.15.20). Catalysed by heme oxygenase (biliverdin-producing, ferredoxin): Pse7367_2590.
- 3-Phospho-D-glycerate <=> 3-Phospho-D-glyceroyl phosphate. ATP + 3-Phospho-D-glycerate <=> ADP + 3-Phospho-D-glyceroyl phosphate (R01512, EC 2.7.2.3). Catalysed by phosphoglycerate kinase: Pse7367_2802.
- 3-Phospho-D-glycerate <=> 3-Phosphonooxypyruvate. 3-Phospho-D-glycerate + NAD+ <=> 3-Phosphonooxypyruvate + NADH + H+ (R01513, EC 1.1.1.95). Catalysed by D-3-phosphoglycerate dehydrogenase / 2-oxoglutarate reductase: Pse7367_2029.
- L-Homocysteine <=> L-Methionine. 5-Methyltetrahydrofolate + L-Homocysteine <=> Tetrahydrofolate + L-Methionine (R00946, EC 2.1.1.13). Catalysed by 5-methyltetrahydrofolate--homocysteine methyltransferase: Pse7367_1002.
- 2-(2'-Methylthio)ethylmalic acid <=> 3-(2'-Methylthio)ethylmalic acid (R08620, EC 4.2.1.170). Catalysed by 3-isopropylmalate/(R)-2-methylmalate dehydratase large subunit: Pse7367_0449.
